One subsystem of Pseudomonas_A_stutzeri_MAG_01__testmultiplegenomes_RAST_fbamodel_SEED_model (TheMEMOLab/SalmonMicrobialGenomeAtlas_SMGA), a genome-scale metabolic model of an organism or community that the file does not name: 11 reactions and 29 genes.
The model file names no subsystems; reactions are grouped by the subsystem or pathway that their identifiers have in BiGG, VMH, KEGG or MetaCyc, so a group may be only a fragment of its pathway.

reaction | equation | compartment | EC | gene rule | PMID
isocitrate glyoxylate lyase succinate forming | Isocitrate => Succinate + Glyoxalate | cytosol_0 | 4.1.3.1 | Pseudomonas_A_stutzeri_MAG_01__testmultiplegenomes.RAST.CDS.3577 | -
glyoxylate carboxy lyase dimerizing tartronate semialdehyde forming | 2 Glyoxalate + H+ => CO2 + Tartronate semialdehyde | cytosol_0 | 4.1.1.47 | Pseudomonas_A_stutzeri_MAG_01__testmultiplegenomes.RAST.CDS.1044 | -
Glycerate NAD plus oxidoreductase | NAD + Glycerate <=> NADH + H+ + Tartronate semialdehyde | cytosol_0 | 1.1.1.60 | Pseudomonas_A_stutzeri_MAG_01__testmultiplegenomes.RAST.CDS.1046 | -
hydroxypyruvate aldose ketose isomerase | Hydroxypyruvate <=> Tartronate semialdehyde | cytosol_0 | 5.3.1.22 | Pseudomonas_A_stutzeri_MAG_01__testmultiplegenomes.RAST.CDS.2101 or Pseudomonas_A_stutzeri_MAG_01__testmultiplegenomes.RAST.CDS.1045 | -
Glycerate NADP plus oxidoreductase | NADP + Glycerate <=> NADPH + H+ + Tartronate semialdehyde | cytosol_0 | 1.1.1.60 | Pseudomonas_A_stutzeri_MAG_01__testmultiplegenomes.RAST.CDS.1046 | -
4 hydroxy 2 oxoglutarate glyoxylate lyase pyruvate forming | 4-Hydroxy-2-oxoglutarate <=> Pyruvate + Glyoxalate | cytosol_0 | 4.1.3.16, 4.1.3.42 | (Pseudomonas_A_stutzeri_MAG_01__testmultiplegenomes.RAST.CDS.625 or Pseudomonas_A_stutzeri_MAG_01__testmultiplegenomes.RAST.CDS.403) and (Pseudomonas_A_stutzeri_MAG_01__testmultiplegenomes.RAST.CDS.403 or Pseudomonas_A_stutzeri_MAG_01__testmultiplegenomes.RAST.CDS.625) | -
hydrogen-peroxide:hydrogen-peroxide oxidoreductase | 2 H2O + O2 => 2 H2O2 | cytosol_0 | 1.11.1.21, 1.11.1.6 | (Pseudomonas_A_stutzeri_MAG_01__testmultiplegenomes.RAST.CDS.3055 or Pseudomonas_A_stutzeri_MAG_01__testmultiplegenomes.RAST.CDS.3056) or (Pseudomonas_A_stutzeri_MAG_01__testmultiplegenomes.RAST.CDS.1692 or Pseudomonas_A_stutzeri_MAG_01__testmultiplegenomes.RAST.CDS.323) or Pseudomonas_A_stutzeri_MAG_01__testmultiplegenomes.RAST.CDS.3373 | -
10-Formyltetrahydrofolate amidohydrolase | H2O + 10-Formyltetrahydrofolate => Formate + H+ + Tetrahydrofolate | cytosol_0 | 3.5.1.10 | Pseudomonas_A_stutzeri_MAG_01__testmultiplegenomes.RAST.CDS.1170 or Pseudomonas_A_stutzeri_MAG_01__testmultiplegenomes.RAST.CDS.941 | -
Formate:NAD+ oxidoreductase | NAD + Formate => NADH + CO2 | cytosol_0 | 1.17.1.9, 1.2.1.2 | (Pseudomonas_A_stutzeri_MAG_01__testmultiplegenomes.RAST.CDS.747 or Pseudomonas_A_stutzeri_MAG_01__testmultiplegenomes.RAST.CDS.4359) or (Pseudomonas_A_stutzeri_MAG_01__testmultiplegenomes.RAST.CDS.798 or Pseudomonas_A_stutzeri_MAG_01__testmultiplegenomes.RAST.CDS.2963 or Pseudomonas_A_stutzeri_MAG_01__testmultiplegenomes.RAST.CDS.1870) or (Pseudomonas_A_stutzeri_MAG_01__testmultiplegenomes.RAST.CDS.4361 or Pseudomonas_A_stutzeri_MAG_01__testmultiplegenomes.RAST.CDS.750 or Pseudomonas_A_stutzeri_MAG_01__testmultiplegenomes.RAST.CDS.749 or Pseudomonas_A_stutzeri_MAG_01__testmultiplegenomes.RAST.CDS.4362) or (Pseudomonas_A_stutzeri_MAG_01__testmultiplegenomes.RAST.CDS.4360 or Pseudomonas_A_stutzeri_MAG_01__testmultiplegenomes.RAST.CDS.748) | -
2-Phosphoglycolate phosphohydrolase | H2O + 2-Phosphoglycolate => Phosphate + Glycolate | cytosol_0 | 3.1.3.18 | Pseudomonas_A_stutzeri_MAG_01__testmultiplegenomes.RAST.CDS.4243 or Pseudomonas_A_stutzeri_MAG_01__testmultiplegenomes.RAST.CDS.622 or Pseudomonas_A_stutzeri_MAG_01__testmultiplegenomes.RAST.CDS.622 or Pseudomonas_A_stutzeri_MAG_01__testmultiplegenomes.RAST.CDS.1998 | -
Glycolate oxygen 2 oxidoreductase | O2 + Glycolate => H2O2 + Glyoxalate | cytosol_0 | 1.1.3.15 | Pseudomonas_A_stutzeri_MAG_01__testmultiplegenomes.RAST.CDS.2777 | -

Genes: Pseudomonas_A_stutzeri_MAG_01__testmultiplegenomes.RAST.CDS.3577, Pseudomonas_A_stutzeri_MAG_01__testmultiplegenomes.RAST.CDS.3055, Pseudomonas_A_stutzeri_MAG_01__testmultiplegenomes.RAST.CDS.3056, Pseudomonas_A_stutzeri_MAG_01__testmultiplegenomes.RAST.CDS.1692, Pseudomonas_A_stutzeri_MAG_01__testmultiplegenomes.RAST.CDS.323, Pseudomonas_A_stutzeri_MAG_01__testmultiplegenomes.RAST.CDS.3373, Pseudomonas_A_stutzeri_MAG_01__testmultiplegenomes.RAST.CDS.747, Pseudomonas_A_stutzeri_MAG_01__testmultiplegenomes.RAST.CDS.4359, Pseudomonas_A_stutzeri_MAG_01__testmultiplegenomes.RAST.CDS.798, Pseudomonas_A_stutzeri_MAG_01__testmultiplegenomes.RAST.CDS.2963, Pseudomonas_A_stutzeri_MAG_01__testmultiplegenomes.RAST.CDS.1870, Pseudomonas_A_stutzeri_MAG_01__testmultiplegenomes.RAST.CDS.4361, Pseudomonas_A_stutzeri_MAG_01__testmultiplegenomes.RAST.CDS.750, Pseudomonas_A_stutzeri_MAG_01__testmultiplegenomes.RAST.CDS.749, Pseudomonas_A_stutzeri_MAG_01__testmultiplegenomes.RAST.CDS.4362, Pseudomonas_A_stutzeri_MAG_01__testmultiplegenomes.RAST.CDS.4360, Pseudomonas_A_stutzeri_MAG_01__testmultiplegenomes.RAST.CDS.748, Pseudomonas_A_stutzeri_MAG_01__testmultiplegenomes.RAST.CDS.1046, Pseudomonas_A_stutzeri_MAG_01__testmultiplegenomes.RAST.CDS.2101, Pseudomonas_A_stutzeri_MAG_01__testmultiplegenomes.RAST.CDS.1045, Pseudomonas_A_stutzeri_MAG_01__testmultiplegenomes.RAST.CDS.1044, Pseudomonas_A_stutzeri_MAG_01__testmultiplegenomes.RAST.CDS.2777, Pseudomonas_A_stutzeri_MAG_01__testmultiplegenomes.RAST.CDS.625, Pseudomonas_A_stutzeri_MAG_01__testmultiplegenomes.RAST.CDS.403, Pseudomonas_A_stutzeri_MAG_01__testmultiplegenomes.RAST.CDS.1170, Pseudomonas_A_stutzeri_MAG_01__testmultiplegenomes.RAST.CDS.941, Pseudomonas_A_stutzeri_MAG_01__testmultiplegenomes.RAST.CDS.4243, Pseudomonas_A_stutzeri_MAG_01__testmultiplegenomes.RAST.CDS.622, Pseudomonas_A_stutzeri_MAG_01__testmultiplegenomes.RAST.CDS.1998

Subsystem: Glyoxylate and dicarboxylate metabolism